blankName (kaist-sbml/BtaSBML2964): Transport reactions (part 7 of 19)
Organism: Homo sapiens
4054 reactions and 575 genes.

1077. MAR05676
   isoleucine [cytosol] + Na+ [extracellular] + tryptophan [extracellular] → isoleucine [extracellular] + Na+ [cytosol] + tryptophan [cytosol]
   Genes: SLC7A6 or SLC7A5
   Evidence: PMID 14770309, 14770310

1078. MAR05818
   isoleucine [extracellular] + Na+ [extracellular] + phenylalanine [cytosol] → isoleucine [cytosol] + Na+ [cytosol] + phenylalanine [extracellular]
   Genes: SLC7A6
   Evidence: PMID 14770309, 14770310

1079. MAR05691
   isoleucine [cytosol] + Na+ [extracellular] + phenylalanine [extracellular] → isoleucine [extracellular] + Na+ [cytosol] + phenylalanine [cytosol]
   Genes: SLC7A6
   Evidence: PMID 14770309, 14770310

1080. MAR05819
   isoleucine [extracellular] + Na+ [extracellular] + tyrosine [cytosol] → isoleucine [cytosol] + Na+ [cytosol] + tyrosine [extracellular]
   Genes: SLC7A6
   Evidence: PMID 14770309, 14770310

1081. MAR05706
   isoleucine [cytosol] + Na+ [extracellular] + tyrosine [extracellular] → isoleucine [extracellular] + Na+ [cytosol] + tyrosine [cytosol]
   Genes: SLC7A6
   Evidence: PMID 14770309, 14770310

1082. MAR05821
   isoleucine [extracellular] + leucine [cytosol] + Na+ [extracellular] → isoleucine [cytosol] + leucine [extracellular] + Na+ [cytosol]
   Genes: SLC7A6
   Evidence: PMID 14770309, 14770310

1083. MAR05736
   isoleucine [cytosol] + leucine [extracellular] + Na+ [extracellular] → isoleucine [extracellular] + leucine [cytosol] + Na+ [cytosol]
   Genes: SLC7A6
   Evidence: PMID 14770309, 14770310

1084. MAR05822
   isoleucine [extracellular] + Na+ [extracellular] + proline [cytosol] → isoleucine [cytosol] + Na+ [cytosol] + proline [extracellular]
   Genes: SLC7A6
   Evidence: PMID 14770309, 14770310

1085. MAR05751
   isoleucine [cytosol] + Na+ [extracellular] + proline [extracellular] → isoleucine [extracellular] + Na+ [cytosol] + proline [cytosol]
   Genes: SLC7A6
   Evidence: PMID 14770309, 14770310

1086. MAR05824
   isoleucine [extracellular] + Na+ [extracellular] + valine [cytosol] → isoleucine [cytosol] + Na+ [cytosol] + valine [extracellular]
   Genes: SLC7A6
   Evidence: PMID 14770309, 14770310

1087. MAR05781
   isoleucine [cytosol] + Na+ [extracellular] + valine [extracellular] → isoleucine [extracellular] + Na+ [cytosol] + valine [cytosol]
   Genes: SLC7A6
   Evidence: PMID 14770309, 14770310

1088. MAR05825
   isoleucine [extracellular] + Na+ [extracellular] + threonine [cytosol] → isoleucine [cytosol] + Na+ [cytosol] + threonine [extracellular]
   Genes: SLC7A6
   Evidence: PMID 14770309, 14770310

1089. MAR05796
   isoleucine [cytosol] + Na+ [extracellular] + threonine [extracellular] → isoleucine [extracellular] + Na+ [cytosol] + threonine [cytosol]
   Genes: SLC7A6
   Evidence: PMID 14770309, 14770310

1090. MAR05902
   isoleucine [extracellular] + lysine [cytosol] + Na+ [extracellular] → isoleucine [cytosol] + lysine [extracellular] + Na+ [cytosol]
   Genes: SLC7A6
   Evidence: PMID 14770309, 14770310

1091. MAR05922
   isoleucine [cytosol] + lysine [extracellular] → isoleucine [extracellular] + lysine [cytosol]
   Genes: SLC7A9 and SLC7A6 and SLC3A1
   Evidence: PMID 14770309, 14770310

1092. MAR05904
   isoleucine [extracellular] + Na+ [extracellular] + ornithine [cytosol] → isoleucine [cytosol] + Na+ [cytosol] + ornithine [extracellular]
   Genes: SLC7A6
   Evidence: PMID 14770309, 14770310

1093. MAR05954
   isoleucine [cytosol] + ornithine [extracellular] → isoleucine [extracellular] + ornithine [cytosol]
   Genes: SLC7A9 and SLC7A6 and SLC3A1
   Evidence: PMID 14770309, 14770310

1094. MAR09594
   chloride [extracellular] + isoleucine [extracellular] + 2 Na+ [extracellular] → chloride [cytosol] + isoleucine [cytosol] + 2 Na+ [cytosol]
   Genes: SLC6A9 or SLC6A14

1095. MAR05107
   isoleucine [cytosol] + H+ [inner mitochondria] → H+ [mitochondria] + isoleucine [mitochondria]

1096. Transport of Isoleucine, Mitochondrial (MAR01464), EC 1.1.1.42
   isoleucine [cytosol] ⇌ isoleucine [mitochondria]
   Evidence: PMID 11004451

1097. MAR05854
   Na+ [extracellular] + ornithine [cytosol] + tryptophan [extracellular] → Na+ [cytosol] + ornithine [extracellular] + tryptophan [cytosol]
   Genes: SLC7A6
   Evidence: PMID 14770309, 14770310

1098. MAR05942
   ornithine [extracellular] + serine [cytosol] → ornithine [cytosol] + serine [extracellular]
   Genes: SLC7A9 and SLC7A6 and SLC3A1
   Evidence: PMID 14770309, 14770310

1099. MAR05859
   Na+ [extracellular] + ornithine [cytosol] + phenylalanine [extracellular] → Na+ [cytosol] + ornithine [extracellular] + phenylalanine [cytosol]
   Genes: SLC7A6
   Evidence: PMID 14770309, 14770310

1100. MAR05943
   methionine [cytosol] + ornithine [extracellular] → methionine [extracellular] + ornithine [cytosol]
   Genes: SLC7A9 and SLC7A6 and SLC3A1
   Evidence: PMID 14770309, 14770310

1101. MAR05650
   methionine [extracellular] + Na+ [extracellular] + serine [cytosol] → methionine [cytosol] + Na+ [cytosol] + serine [extracellular]
   Genes: SLC7A6 or SLC7A5
   Evidence: PMID 14770309, 14770310

1102. MAR05635
   methionine [cytosol] + Na+ [extracellular] + serine [extracellular] → methionine [extracellular] + Na+ [cytosol] + serine [cytosol]
   Genes: SLC7A6 or SLC7A5
   Evidence: PMID 14770309, 14770310

1103. MAR05651
   methionine [extracellular] + Na+ [extracellular] + tryptophan [cytosol] → methionine [cytosol] + Na+ [cytosol] + tryptophan [extracellular]
   Genes: SLC7A6 or SLC7A5
   Evidence: PMID 14770309, 14770310

1104. MAR05666
   methionine [cytosol] + Na+ [extracellular] + tryptophan [extracellular] → methionine [extracellular] + Na+ [cytosol] + tryptophan [cytosol]
   Genes: SLC7A6 or SLC7A5
   Evidence: PMID 14770309, 14770310

1105. MAR05652
   methionine [extracellular] + Na+ [extracellular] + phenylalanine [cytosol] → methionine [cytosol] + Na+ [cytosol] + phenylalanine [extracellular]
   Genes: SLC7A6 or SLC7A5
   Evidence: PMID 14770309, 14770310

1106. MAR05681
   methionine [cytosol] + Na+ [extracellular] + phenylalanine [extracellular] → methionine [extracellular] + Na+ [cytosol] + phenylalanine [cytosol]
   Genes: SLC7A6
   Evidence: PMID 14770309, 14770310

1107. MAR05653
   methionine [extracellular] + Na+ [extracellular] + tyrosine [cytosol] → methionine [cytosol] + Na+ [cytosol] + tyrosine [extracellular]
   Genes: SLC7A6 or SLC7A5
   Evidence: PMID 14770309, 14770310

1108. MAR05696
   methionine [cytosol] + Na+ [extracellular] + tyrosine [extracellular] → methionine [extracellular] + Na+ [cytosol] + tyrosine [cytosol]
   Genes: SLC7A6
   Evidence: PMID 14770309, 14770310

1109. MAR05655
   leucine [cytosol] + methionine [extracellular] + Na+ [extracellular] → leucine [extracellular] + methionine [cytosol] + Na+ [cytosol]
   Genes: SLC7A6 or SLC7A5
   Evidence: PMID 14770309, 14770310

1110. MAR05725
   leucine [extracellular] + Na+ [extracellular] + serine [cytosol] → leucine [cytosol] + Na+ [cytosol] + serine [extracellular]
   Genes: SLC7A6
   Evidence: PMID 14770309, 14770310

1111. MAR05640
   leucine [cytosol] + Na+ [extracellular] + serine [extracellular] → leucine [extracellular] + Na+ [cytosol] + serine [cytosol]
   Genes: SLC7A6 or SLC7A5
   Evidence: PMID 14770309, 14770310

1112. MAR05726
   leucine [extracellular] + methionine [cytosol] + Na+ [extracellular] → leucine [cytosol] + methionine [extracellular] + Na+ [cytosol]
   Genes: SLC7A6
   Evidence: PMID 14770309, 14770310

1113. MAR05670
   leucine [cytosol] + Na+ [extracellular] + tryptophan [extracellular] → leucine [extracellular] + Na+ [cytosol] + tryptophan [cytosol]
   Genes: SLC7A6 or SLC7A5
   Evidence: PMID 14770309, 14770310

1114. MAR05727
   leucine [extracellular] + Na+ [extracellular] + tryptophan [cytosol] → leucine [cytosol] + Na+ [cytosol] + tryptophan [extracellular]
   Genes: SLC7A6
   Evidence: PMID 14770309, 14770310

1115. MAR05685
   leucine [cytosol] + Na+ [extracellular] + phenylalanine [extracellular] → leucine [extracellular] + Na+ [cytosol] + phenylalanine [cytosol]
   Genes: SLC7A6
   Evidence: PMID 14770309, 14770310

1116. MAR05728
   leucine [extracellular] + Na+ [extracellular] + phenylalanine [cytosol] → leucine [cytosol] + Na+ [cytosol] + phenylalanine [extracellular]
   Genes: SLC7A6
   Evidence: PMID 14770309, 14770310

1117. MAR05700
   leucine [cytosol] + Na+ [extracellular] + tyrosine [extracellular] → leucine [extracellular] + Na+ [cytosol] + tyrosine [cytosol]
   Genes: SLC7A6
   Evidence: PMID 14770309, 14770310

1118. MAR05729
   leucine [extracellular] + Na+ [extracellular] + tyrosine [cytosol] → leucine [cytosol] + Na+ [cytosol] + tyrosine [extracellular]
   Genes: SLC7A6
   Evidence: PMID 14770309, 14770310

1119. MAR05746
   leucine [cytosol] + Na+ [extracellular] + proline [extracellular] → leucine [extracellular] + Na+ [cytosol] + proline [cytosol]
   Genes: SLC7A6
   Evidence: PMID 14770309, 14770310

1120. MAR05731
   leucine [extracellular] + Na+ [extracellular] + proline [cytosol] → leucine [cytosol] + Na+ [cytosol] + proline [extracellular]
   Genes: SLC7A6
   Evidence: PMID 14770309, 14770310

1121. MAR05776
   leucine [cytosol] + Na+ [extracellular] + valine [extracellular] → leucine [extracellular] + Na+ [cytosol] + valine [cytosol]
   Genes: SLC7A6
   Evidence: PMID 14770309, 14770310

1122. MAR05733
   leucine [extracellular] + Na+ [extracellular] + valine [cytosol] → leucine [cytosol] + Na+ [cytosol] + valine [extracellular]
   Genes: SLC7A6
   Evidence: PMID 14770309, 14770310

1123. MAR05791
   leucine [cytosol] + Na+ [extracellular] + threonine [extracellular] → leucine [extracellular] + Na+ [cytosol] + threonine [cytosol]
   Genes: SLC7A6
   Evidence: PMID 14770309, 14770310

1124. MAR05734
   leucine [extracellular] + Na+ [extracellular] + threonine [cytosol] → leucine [cytosol] + Na+ [cytosol] + threonine [extracellular]
   Genes: SLC7A6
   Evidence: PMID 14770309, 14770310

1125. MAR05916
   leucine [cytosol] + lysine [extracellular] → leucine [extracellular] + lysine [cytosol]
   Genes: SLC7A9 and SLC7A6 and SLC3A1
   Evidence: PMID 14770309, 14770310

1126. MAR05872
   leucine [extracellular] + lysine [cytosol] + Na+ [extracellular] → leucine [cytosol] + lysine [extracellular] + Na+ [cytosol]
   Genes: SLC7A6
   Evidence: PMID 14770309, 14770310

1127. MAR05948
   leucine [cytosol] + ornithine [extracellular] → leucine [extracellular] + ornithine [cytosol]
   Genes: SLC7A9 and SLC7A6 and SLC3A1
   Evidence: PMID 14770309, 14770310

1128. MAR05874
   leucine [extracellular] + Na+ [extracellular] + ornithine [cytosol] → leucine [cytosol] + Na+ [cytosol] + ornithine [extracellular]
   Genes: SLC7A6
   Evidence: PMID 14770309, 14770310

1129. MAR05109
   leucine [cytosol] + H+ [inner mitochondria] → H+ [mitochondria] + leucine [mitochondria]

1130. Transport of L-Leucine, Mitochondrial (MAR01480), EC 1.1.1.28
   leucine [cytosol] ⇌ leucine [mitochondria]
   Evidence: PMID 11004451

1131. Transport of 3, 4-Dihydroxy-L-Phenylalanine by Lat1 in Association with 4F2Hc, Across the Apical Surface of the Membranes (MAR06859)
   L-dopa [extracellular] + leucine [cytosol] → L-dopa [cytosol] + leucine [extracellular]
   Genes: SLC7A5 and SLC3A2
   Evidence: PMID 19035290, 12634921, 12063083, 11546643, 16027961, 11901210
   Note: Hans Gerhard Vogel, Franz J. Hock, Jochen Maas, Dieter Mayer (2006), Drug discovery and evaluation: Safety and pharmacokinetic assays, Springer publication, Chapter II D, page 456, table 3

1132. MAR08081
   L-dopa [cytosol] ⇌ L-dopa [extracellular]
   Genes: SLC16A10

1133. MAR09595
   chloride [extracellular] + leucine [extracellular] + 2 Na+ [extracellular] → chloride [cytosol] + leucine [cytosol] + 2 Na+ [cytosol]
   Genes: SLC6A9 or SLC6A14

1134. Transport of L-Cystine in Exchange of L-Leucine by B0, +At Transporter (MAR06892)
   cystine [extracellular] + leucine [cytosol] → cystine [cytosol] + leucine [extracellular]
   Genes: SLC7A9 and SLC3A1
   Evidence: PMID 10958334, 19184091, 18195088, 11546643

1135. Transport of Leucine by Y+Lat1 Or Y+Lat2 with Symporter of H (MAR07151)
   arginine [cytosol] + H+ [extracellular] + leucine [extracellular] → arginine [extracellular] + H+ [cytosol] + leucine [cytosol]
   Genes: SLC7A6 and SLC3A2
   Evidence: PMID 11546643, 18195088

1136. Hydrolysis of Leucylleucine (MAR07149)
   H2O + Leucylleucine ⇌ 2 leucine  (cytosol)
   Genes: LAP3
   Evidence: PMID 1908238, 1931152

1137. Transport of L-Kynurenine (MAR09403), EC 5.1.3.1
   leucine [cytosol] + kynurenine [extracellular] ⇌ kynurenine [cytosol] + leucine [extracellular]
   Genes: SLC43A1

1138. Transport of L-Kynurenine (MAR09274)
   kynurenine [extracellular] ⇌ kynurenine [cytosol]
   Genes: SLC43A1 or SLC43A2

1139. Transport of Methyl-Histidine by System L Transport (Lat1) (MAR09974), EC 3.1.1.4
   leucine [cytosol] + 3-Methylhistidine [extracellular] ⇌ leucine [extracellular] + 3-Methylhistidine [cytosol]
   Evidence: PMID 2506342

1140. Transport of 3-O-Methyldopa (MAR10162)
   leucine [cytosol] + 3-O-methyldopa [extracellular] ⇌ 3-O-methyldopa [cytosol] + leucine [extracellular]
   Evidence: PMID 2095572

1141. Transport of 3-Methoxy-Tyrosine into Mitochondrial (MAR11469)
   3-O-methyldopa [cytosol] → 3-O-methyldopa [mitochondria]

1142. Transport of Methyl-Histidine by System N Transport (MAR09973), EC 3.1.1.4
   Na+ [cytosol] + 3-Methylhistidine [cytosol] ⇌ Na+ [extracellular] + 3-Methylhistidine [extracellular]
   Evidence: PMID 2506342

1143. Transport of Methyl-Histidine by System L Transport (Lat2) (MAR09975), EC 3.1.1.4
   phenylalanine [cytosol] + 3-Methylhistidine [extracellular] ⇌ phenylalanine [extracellular] + 3-Methylhistidine [cytosol]
   Evidence: PMID 2506342

1144. MAR05082
   phenylalanine [cytosol] ⇌ phenylalanine [extracellular]
   Genes: SLC7A2 or SLC7A5 or SLC16A10 or SLC36A1 or SLC7A1 or SLC43A1 or SLC7A3 or SLC43A2
   Evidence: PMID 12930836, 16288981, 911815, 10049700, 10574970, 11389679, 11557028, 11564694, 12824232, 14574404

1145. MAR05319
   Na+ [extracellular] + phenylalanine [extracellular] → Na+ [cytosol] + phenylalanine [cytosol]
   Genes: SLC7A2 or SLC38A1 or SLC38A2 or SLC38A4 or SLC7A1 or SLC7A3 or SLC6A19 or SLC6A14

1146. MAR05502
   phenylalanine [cytosol] + serine [extracellular] ⇌ phenylalanine [extracellular] + serine [cytosol]
   Genes: SLC7A5
   Evidence: PMID 14770309, 14770310

1147. MAR05523
   phenylalanine [cytosol] + tryptophan [extracellular] ⇌ phenylalanine [extracellular] + tryptophan [cytosol]
   Genes: SLC7A5
   Evidence: PMID 14770309, 14770310

1148. MAR05533
   phenylalanine [cytosol] + tyrosine [extracellular] ⇌ phenylalanine [extracellular] + tyrosine [cytosol]
   Genes: SLC7A5 or ABCA1
   Evidence: PMID 14770309, 14770310

1149. MAR05536
   phenylalanine [cytosol] + proline [extracellular] ⇌ phenylalanine [extracellular] + proline [cytosol]
   Genes: SLC7A5 or ABCA1
   Evidence: PMID 14770309, 14770310

1150. MAR05538
   phenylalanine [cytosol] + valine [extracellular] ⇌ phenylalanine [extracellular] + valine [cytosol]
   Genes: SLC7A5 or ABCA1
   Evidence: PMID 14770309, 14770310

1151. MAR05539
   phenylalanine [cytosol] + threonine [extracellular] ⇌ phenylalanine [extracellular] + threonine [cytosol]
   Genes: SLC7A5 or ABCA1
   Evidence: PMID 14770309, 14770310

1152. MAR05680
   Na+ [extracellular] + phenylalanine [extracellular] + serine [cytosol] → Na+ [cytosol] + phenylalanine [cytosol] + serine [extracellular]
   Genes: SLC7A6
   Evidence: PMID 14770309, 14770310

1153. MAR05637
   Na+ [extracellular] + phenylalanine [cytosol] + serine [extracellular] → Na+ [cytosol] + phenylalanine [extracellular] + serine [cytosol]
   Genes: SLC7A6 or SLC7A5
   Evidence: PMID 14770309, 14770310

1154. MAR05682
   Na+ [extracellular] + phenylalanine [extracellular] + tryptophan [cytosol] → Na+ [cytosol] + phenylalanine [cytosol] + tryptophan [extracellular]
   Genes: SLC7A6
   Evidence: PMID 14770309, 14770310

1155. MAR05667
   Na+ [extracellular] + phenylalanine [cytosol] + tryptophan [extracellular] → Na+ [cytosol] + phenylalanine [extracellular] + tryptophan [cytosol]
   Genes: SLC7A6 or SLC7A5
   Evidence: PMID 14770309, 14770310

1156. MAR05683
   Na+ [extracellular] + phenylalanine [extracellular] + tyrosine [cytosol] → Na+ [cytosol] + phenylalanine [cytosol] + tyrosine [extracellular]
   Genes: SLC7A6
   Evidence: PMID 14770309, 14770310

1157. MAR05698
   Na+ [extracellular] + phenylalanine [cytosol] + tyrosine [extracellular] → Na+ [cytosol] + phenylalanine [extracellular] + tyrosine [cytosol]
   Genes: SLC7A6
   Evidence: PMID 14770309, 14770310

1158. MAR05686
   Na+ [extracellular] + phenylalanine [extracellular] + proline [cytosol] → Na+ [cytosol] + phenylalanine [cytosol] + proline [extracellular]
   Genes: SLC7A6
   Evidence: PMID 14770309, 14770310

1159. MAR05743
   Na+ [extracellular] + phenylalanine [cytosol] + proline [extracellular] → Na+ [cytosol] + phenylalanine [extracellular] + proline [cytosol]
   Genes: SLC7A6
   Evidence: PMID 14770309, 14770310

1160. MAR05688
   Na+ [extracellular] + phenylalanine [extracellular] + valine [cytosol] → Na+ [cytosol] + phenylalanine [cytosol] + valine [extracellular]
   Genes: SLC7A6
   Evidence: PMID 14770309, 14770310

1161. MAR05773
   Na+ [extracellular] + phenylalanine [cytosol] + valine [extracellular] → Na+ [cytosol] + phenylalanine [extracellular] + valine [cytosol]
   Genes: SLC7A6
   Evidence: PMID 14770309, 14770310

1162. MAR05689
   Na+ [extracellular] + phenylalanine [extracellular] + threonine [cytosol] → Na+ [cytosol] + phenylalanine [cytosol] + threonine [extracellular]
   Genes: SLC7A6
   Evidence: PMID 14770309, 14770310

1163. MAR05788
   Na+ [extracellular] + phenylalanine [cytosol] + threonine [extracellular] → Na+ [cytosol] + phenylalanine [extracellular] + threonine [cytosol]
   Genes: SLC7A6
   Evidence: PMID 14770309, 14770310

1164. MAR05857
   lysine [cytosol] + Na+ [extracellular] + phenylalanine [extracellular] → lysine [extracellular] + Na+ [cytosol] + phenylalanine [cytosol]
   Genes: SLC7A6
   Evidence: PMID 14770309, 14770310

1165. MAR05910
   lysine [extracellular] + serine [cytosol] → lysine [cytosol] + serine [extracellular]
   Genes: SLC7A9 and SLC7A6 and SLC3A1
   Evidence: PMID 14770309, 14770310

1166. MAR05842
   lysine [cytosol] + Na+ [extracellular] + serine [extracellular] → lysine [extracellular] + Na+ [cytosol] + serine [cytosol]
   Genes: SLC7A6 or SLC3A1
   Evidence: PMID 14770309, 14770310

1167. MAR05911
   lysine [extracellular] + methionine [cytosol] → lysine [cytosol] + methionine [extracellular]
   Genes: SLC7A9 and SLC7A6 and SLC3A1
   Evidence: PMID 14770309, 14770310

1168. MAR05847
   lysine [cytosol] + methionine [extracellular] + Na+ [extracellular] → lysine [extracellular] + methionine [cytosol] + Na+ [cytosol]
   Genes: SLC7A6
   Evidence: PMID 14770309, 14770310

1169. MAR05912
   lysine [extracellular] + tryptophan [cytosol] → lysine [cytosol] + tryptophan [extracellular]
   Genes: SLC7A9 and SLC7A6 and SLC3A1
   Evidence: PMID 14770309, 14770310

1170. MAR05852
   lysine [cytosol] + Na+ [extracellular] + tryptophan [extracellular] → lysine [extracellular] + Na+ [cytosol] + tryptophan [cytosol]
   Genes: SLC7A6
   Evidence: PMID 14770309, 14770310

1171. MAR05913
   lysine [extracellular] + phenylalanine [cytosol] → lysine [cytosol] + phenylalanine [extracellular]
   Genes: SLC7A9 and SLC7A6 and SLC3A1
   Evidence: PMID 14770309, 14770310

1172. MAR05862
   lysine [cytosol] + Na+ [extracellular] + tyrosine [extracellular] → lysine [extracellular] + Na+ [cytosol] + tyrosine [cytosol]
   Genes: SLC7A6
   Evidence: PMID 14770309, 14770310

1173. MAR05914
   lysine [extracellular] + tyrosine [cytosol] → lysine [cytosol] + tyrosine [extracellular]
   Genes: SLC7A9 and SLC7A6 and SLC3A1
   Evidence: PMID 14770309, 14770310

1174. MAR05877
   lysine [cytosol] + Na+ [extracellular] + proline [extracellular] → lysine [extracellular] + Na+ [cytosol] + proline [cytosol]
   Genes: SLC7A6
   Evidence: PMID 14770309, 14770310

1175. MAR05917
   lysine [extracellular] + proline [cytosol] → lysine [cytosol] + proline [extracellular]
   Genes: SLC7A9 and SLC7A6 and SLC3A1
   Evidence: PMID 14770309, 14770310

1176. MAR05887
   lysine [cytosol] + Na+ [extracellular] + valine [extracellular] → lysine [extracellular] + Na+ [cytosol] + valine [cytosol]
   Genes: SLC7A6
   Evidence: PMID 14770309, 14770310

1177. MAR05919
   lysine [extracellular] + valine [cytosol] → lysine [cytosol] + valine [extracellular]
   Genes: SLC7A9 and SLC7A6 and SLC3A1
   Evidence: PMID 14770309, 14770310

1178. MAR05892
   lysine [cytosol] + Na+ [extracellular] + threonine [extracellular] → lysine [extracellular] + Na+ [cytosol] + threonine [cytosol]
   Genes: SLC7A6
   Evidence: PMID 14770309, 14770310

1179. MAR05920
   lysine [extracellular] + threonine [cytosol] → lysine [cytosol] + threonine [extracellular]
   Genes: SLC7A9 and SLC7A6 and SLC3A1
   Evidence: PMID 14770309, 14770310

1180. MAR06302
   lysine [cytosol] + ornithine [mitochondria] + H+ [inner mitochondria] → H+ [mitochondria] + lysine [mitochondria] + ornithine [cytosol]
   Genes: SLC25A15 or SLC25A2
   Evidence: PMID 14598172

1181. MAR06301
   lysine [mitochondria] + ornithine [cytosol] + H+ [inner mitochondria] → H+ [mitochondria] + lysine [cytosol] + ornithine [mitochondria]
   Genes: SLC25A15 or SLC25A2
   Evidence: PMID 14598172

1182. MAR08016
   lysine [cytosol] → lysine [peroxisome]

1183. MAR08918
   lysine [cytosol] ⇌ lysine [nucleus]

1184. MAR05105
   H+ [cytosol] + ornithine [mitochondria] → H+ [mitochondria] + ornithine [cytosol]
   Genes: SLC25A15 or SLC25A2
   Evidence: PMID 14598172, 8132483

1185. MAR05864
   Na+ [extracellular] + ornithine [cytosol] + tyrosine [extracellular] → Na+ [cytosol] + ornithine [extracellular] + tyrosine [cytosol]
   Genes: SLC7A6
   Evidence: PMID 14770309, 14770310

1186. MAR05944
   ornithine [extracellular] + tryptophan [cytosol] → ornithine [cytosol] + tryptophan [extracellular]
   Genes: SLC7A9 and SLC7A6 and SLC3A1
   Evidence: PMID 14770309, 14770310

1187. MAR05879
   Na+ [extracellular] + ornithine [cytosol] + proline [extracellular] → Na+ [cytosol] + ornithine [extracellular] + proline [cytosol]
   Genes: SLC7A6
   Evidence: PMID 14770309, 14770310

1188. MAR05945
   ornithine [extracellular] + phenylalanine [cytosol] → ornithine [cytosol] + phenylalanine [extracellular]
   Genes: SLC7A9 and SLC7A6 and SLC3A1
   Evidence: PMID 14770309, 14770310

1189. MAR05889
   Na+ [extracellular] + ornithine [cytosol] + valine [extracellular] → Na+ [cytosol] + ornithine [extracellular] + valine [cytosol]
   Genes: SLC7A6
   Evidence: PMID 14770309, 14770310

1190. MAR05946
   ornithine [extracellular] + tyrosine [cytosol] → ornithine [cytosol] + tyrosine [extracellular]
   Genes: SLC7A9 and SLC7A6 and SLC3A1
   Evidence: PMID 14770309, 14770310

1191. MAR05894
   Na+ [extracellular] + ornithine [cytosol] + threonine [extracellular] → Na+ [cytosol] + ornithine [extracellular] + threonine [cytosol]
   Genes: SLC7A6
   Evidence: PMID 14770309, 14770310

1192. MAR05949
   ornithine [extracellular] + proline [cytosol] → ornithine [cytosol] + proline [extracellular]
   Genes: SLC7A9 and SLC7A6 and SLC3A1
   Evidence: PMID 14770309, 14770310

1193. MAR05527
   proline [cytosol] + tryptophan [extracellular] ⇌ proline [extracellular] + tryptophan [cytosol]
   Genes: SLC7A5 or ABCA1
   Evidence: PMID 14770309, 14770310

1194. MAR05544
   proline [cytosol] + tyrosine [extracellular] ⇌ proline [extracellular] + tyrosine [cytosol]
   Genes: SLC7A5
   Evidence: PMID 14770309, 14770310

1195. MAR05564
   proline [cytosol] + valine [extracellular] ⇌ proline [extracellular] + valine [cytosol]
   Genes: SLC7A5
   Evidence: PMID 14770309, 14770310

1196. MAR05565
   proline [cytosol] + threonine [extracellular] ⇌ proline [extracellular] + threonine [cytosol]
   Genes: SLC7A5
   Evidence: PMID 14770309, 14770310

1197. MAR05740
   Na+ [extracellular] + proline [extracellular] + serine [cytosol] → Na+ [cytosol] + proline [cytosol] + serine [extracellular]
   Genes: SLC7A6
   Evidence: PMID 14770309, 14770310

1198. MAR05641
   Na+ [extracellular] + proline [cytosol] + serine [extracellular] → Na+ [cytosol] + proline [extracellular] + serine [cytosol]
   Genes: SLC7A6 or SLC7A5
   Evidence: PMID 14770309, 14770310

1199. MAR05741
   methionine [cytosol] + Na+ [extracellular] + proline [extracellular] → methionine [extracellular] + Na+ [cytosol] + proline [cytosol]
   Genes: SLC7A6
   Evidence: PMID 14770309, 14770310

1200. MAR05656
   methionine [extracellular] + Na+ [extracellular] + proline [cytosol] → methionine [cytosol] + Na+ [cytosol] + proline [extracellular]
   Genes: SLC7A6 or SLC7A5
   Evidence: PMID 14770309, 14770310

1201. MAR05771
   methionine [cytosol] + Na+ [extracellular] + valine [extracellular] → methionine [extracellular] + Na+ [cytosol] + valine [cytosol]
   Genes: SLC7A6
   Evidence: PMID 14770309, 14770310

1202. MAR05658
   methionine [extracellular] + Na+ [extracellular] + valine [cytosol] → methionine [cytosol] + Na+ [cytosol] + valine [extracellular]
   Genes: SLC7A6 or SLC7A5
   Evidence: PMID 14770309, 14770310

1203. MAR05786
   methionine [cytosol] + Na+ [extracellular] + threonine [extracellular] → methionine [extracellular] + Na+ [cytosol] + threonine [cytosol]
   Genes: SLC7A6
   Evidence: PMID 14770309, 14770310

1204. MAR05659
   methionine [extracellular] + Na+ [extracellular] + threonine [cytosol] → methionine [cytosol] + Na+ [cytosol] + threonine [extracellular]
   Genes: SLC7A6 or SLC7A5
   Evidence: PMID 14770309, 14770310

1205. MAR05112
   methionine [cytosol] → methionine [mitochondria]
   Evidence: PMID 911815, 12930836, 16288981

1206. MAR05091
   threonine [extracellular] → threonine [cytosol]
   Genes: SLC7A2 or SLC7A5 or SLC36A1 or SLC7A10 or SLC7A1 or SLC43A1 or SLC7A3 or SLC43A2
   Evidence: PMID 12930836, 16288981, 911815, 10049700, 10574970, 11389679, 11557028, 11564694, 12824232, 14574404

1207. MAR05509
   serine [cytosol] + threonine [extracellular] ⇌ serine [extracellular] + threonine [cytosol]
   Genes: SLC7A5
   Evidence: PMID 14770309, 14770310

1208. MAR05079
   serine [extracellular] → serine [cytosol]
   Genes: SLC7A2 or SLC7A5 or SLC36A1 or SLC7A10 or SLC7A1 or SLC43A1 or SLC7A3 or SLC43A2
   Evidence: PMID 12930836, 16288981, 911815, 10049700, 10574970, 11389679, 11557028, 11564694, 12824232, 14574404

1209. MAR05501
   serine [cytosol] + tryptophan [extracellular] ⇌ serine [extracellular] + tryptophan [cytosol]
   Genes: SLC7A5
   Evidence: PMID 14770309, 14770310

1210. MAR05503
   serine [cytosol] + tyrosine [extracellular] ⇌ serine [extracellular] + tyrosine [cytosol]
   Genes: SLC7A5
   Evidence: PMID 14770309, 14770310

1211. MAR05508
   serine [cytosol] + valine [extracellular] ⇌ serine [extracellular] + valine [cytosol]
   Genes: SLC7A5
   Evidence: PMID 14770309, 14770310

1212. MAR05636
   Na+ [extracellular] + serine [extracellular] + tryptophan [cytosol] → Na+ [cytosol] + serine [cytosol] + tryptophan [extracellular]
   Genes: SLC7A6 or SLC7A5
   Evidence: PMID 14770309, 14770310

1213. MAR05665
   Na+ [extracellular] + serine [cytosol] + tryptophan [extracellular] → Na+ [cytosol] + serine [extracellular] + tryptophan [cytosol]
   Genes: SLC7A6 or SLC7A5
   Evidence: PMID 14770309, 14770310

1214. MAR05638
   Na+ [extracellular] + serine [extracellular] + tyrosine [cytosol] → Na+ [cytosol] + serine [cytosol] + tyrosine [extracellular]
   Genes: SLC7A6 or SLC7A5
   Evidence: PMID 14770309, 14770310

1215. MAR05695
   Na+ [extracellular] + serine [cytosol] + tyrosine [extracellular] → Na+ [cytosol] + serine [extracellular] + tyrosine [cytosol]
   Genes: SLC7A6
   Evidence: PMID 14770309, 14770310

1216. MAR05643
   Na+ [extracellular] + serine [extracellular] + valine [cytosol] → Na+ [cytosol] + serine [cytosol] + valine [extracellular]
   Genes: SLC7A6 or SLC7A5
   Evidence: PMID 14770309, 14770310

1217. MAR05770
   Na+ [extracellular] + serine [cytosol] + valine [extracellular] → Na+ [cytosol] + serine [extracellular] + valine [cytosol]
   Genes: SLC7A6
   Evidence: PMID 14770309, 14770310

1218. MAR05644
   Na+ [extracellular] + serine [extracellular] + threonine [cytosol] → Na+ [cytosol] + serine [cytosol] + threonine [extracellular]
   Genes: SLC7A6 or SLC1A5 or SLC1A4
   Evidence: PMID 14770309, 14770310

1219. MAR05785
   Na+ [extracellular] + serine [cytosol] + threonine [extracellular] → Na+ [cytosol] + serine [extracellular] + threonine [cytosol]
   Genes: SLC7A6 or SLC1A5 or SLC1A4
   Evidence: PMID 14770309, 14770310

1220. MAR06374
   H+ [extracellular] + serine [extracellular] → H+ [cytosol] + serine [cytosol]
   Genes: SLC36A1 or SLC36A4 or SLC36A3 or SLC36A2
   Evidence: PMID 12748860

1221. MAR08687
   cystine [extracellular] + serine [cytosol] → cystine [cytosol] + serine [extracellular]
   Genes: SLC7A9 and SLC7A6 and SLC3A1

1222. MAR06375
   Na+ [extracellular] + serine [extracellular] → Na+ [cytosol] + serine [cytosol]
   Genes: SLC6A15 or SLC38A1 or SLC38A2 or SLC38A4 or SLC6A19 or SLC6A14
   Evidence: PMID 12845534, 10823827, 11452978, 15632147

1223. MAR05114
   serine [cytosol] → serine [mitochondria]
   Genes: SFXN1 or SFXN3
   Evidence: PMID 30442778

1224. MAR04468
   serine [cytosol] ⇌ serine [peroxisome]

1225. MAR06381
   H+ [cytosol] + Na+ [extracellular] + serine [extracellular] → H+ [extracellular] + Na+ [cytosol] + serine [cytosol]
   Genes: SLC38A5 or SLC38A1 or SLC38A2 or SLC38A4 or SLC6A14
   Evidence: PMID 12845534

1226. MAR08735
   H+ [cytosol] + 2 Na+ [extracellular] + serine [extracellular] → H+ [extracellular] + 2 Na+ [cytosol] + serine [cytosol]
   Genes: SLC38A5

1227. MAR09600
   chloride [extracellular] + 2 Na+ [extracellular] + serine [extracellular] → chloride [cytosol] + 2 Na+ [cytosol] + serine [cytosol]
   Genes: SLC6A9 or SLC6A14

1228. MAR05530
   threonine [cytosol] + tryptophan [extracellular] ⇌ threonine [extracellular] + tryptophan [cytosol]
   Genes: SLC7A5 or ABCA1
   Evidence: PMID 14770309, 14770310

1229. MAR05326
   Na+ [extracellular] + threonine [extracellular] → Na+ [cytosol] + threonine [cytosol]
   Genes: SLC6A15 or SLC38A1 or SLC38A2 or SLC38A4 or SLC6A14
   Evidence: PMID 12845534, 10823827, 11452978, 15632147

1230. MAR05547
   threonine [cytosol] + tyrosine [extracellular] ⇌ threonine [extracellular] + tyrosine [cytosol]
   Genes: SLC7A5 or SLC4A5
   Evidence: PMID 14770309, 14770310

1231. MAR05572
   threonine [cytosol] + valine [extracellular] ⇌ threonine [extracellular] + valine [cytosol]
   Genes: SLC7A5
   Evidence: PMID 14770309, 14770310

1232. MAR05787
   Na+ [extracellular] + threonine [extracellular] + tryptophan [cytosol] → Na+ [cytosol] + threonine [cytosol] + tryptophan [extracellular]
   Genes: SLC7A6
   Evidence: PMID 14770309, 14770310

1233. MAR05674
   Na+ [extracellular] + threonine [cytosol] + tryptophan [extracellular] → Na+ [cytosol] + threonine [extracellular] + tryptophan [cytosol]
   Genes: SLC7A6 or SLC7A5
   Evidence: PMID 14770309, 14770310

1234. MAR05789
   Na+ [extracellular] + threonine [extracellular] + tyrosine [cytosol] → Na+ [cytosol] + threonine [cytosol] + tyrosine [extracellular]
   Genes: SLC7A6
   Evidence: PMID 14770309, 14770310

1235. MAR05704
   Na+ [extracellular] + threonine [cytosol] + tyrosine [extracellular] → Na+ [cytosol] + threonine [extracellular] + tyrosine [cytosol]
   Genes: SLC7A6
   Evidence: PMID 14770309, 14770310

1236. MAR05792
   Na+ [extracellular] + proline [cytosol] + threonine [extracellular] → Na+ [cytosol] + proline [extracellular] + threonine [cytosol]
   Genes: SLC7A6
   Evidence: PMID 14770309, 14770310

1237. MAR05742
   Na+ [extracellular] + proline [extracellular] + tryptophan [cytosol] → Na+ [cytosol] + proline [cytosol] + tryptophan [extracellular]
   Genes: SLC7A6
   Evidence: PMID 14770309, 14770310

1238. MAR05671
   Na+ [extracellular] + proline [cytosol] + tryptophan [extracellular] → Na+ [cytosol] + proline [extracellular] + tryptophan [cytosol]
   Genes: SLC7A6 or SLC7A5
   Evidence: PMID 14770309, 14770310

1239. MAR05744
   Na+ [extracellular] + proline [extracellular] + tyrosine [cytosol] → Na+ [cytosol] + proline [cytosol] + tyrosine [extracellular]
   Genes: SLC7A6
   Evidence: PMID 14770309, 14770310

1240. MAR05701
   Na+ [extracellular] + proline [cytosol] + tyrosine [extracellular] → Na+ [cytosol] + proline [extracellular] + tyrosine [cytosol]
   Genes: SLC7A6
   Evidence: PMID 14770309, 14770310

1241. MAR05748
   Na+ [extracellular] + proline [extracellular] + valine [cytosol] → Na+ [cytosol] + proline [cytosol] + valine [extracellular]
   Genes: SLC7A6
   Evidence: PMID 14770309, 14770310

1242. MAR05777
   Na+ [extracellular] + proline [cytosol] + valine [extracellular] → Na+ [cytosol] + proline [extracellular] + valine [cytosol]
   Genes: SLC7A6
   Evidence: PMID 14770309, 14770310

1243. MAR05749
   Na+ [extracellular] + proline [extracellular] + threonine [cytosol] → Na+ [cytosol] + proline [cytosol] + threonine [extracellular]
   Genes: SLC7A6
   Evidence: PMID 14770309, 14770310

1244. MAR04963
   glutamate [mitochondria] + proline [cytosol] → glutamate [cytosol] + proline [mitochondria]
   Evidence: PMID 11004451, 8898903

1245. MAR04931
   cystine [extracellular] + glutamate [cytosol] → cystine [cytosol] + glutamate [extracellular]
   Genes: SLC7A11 and SLC3A2
   Evidence: PMID 14770309, 14770310

1246. MAR04932
   glutamate [extracellular] + H+ [extracellular] + K+ [cytosol] + 3 Na+ [extracellular] → glutamate [cytosol] + H+ [cytosol] + K+ [extracellular] + 3 Na+ [cytosol]
   Genes: SLC1A3 or SLC1A6 or SLC1A1 or SLC1A2 or SLC1A7
   Evidence: PMID 14530974

1247. MAR05332
   ATP [cytosol] + glutamate [cytosol] + H2O [cytosol] → ADP [cytosol] + glutamate [extracellular] + H+ [cytosol] + Pi [cytosol]
   Genes: SLC17A6 or SLC17A7 or SLC17A8

1248. MAR05330
   glutamate [extracellular] + Na+ [extracellular] → glutamate [cytosol] + Na+ [cytosol]
   Genes: SLC1A3 or SLC1A6 or SLC1A1 or SLC1A2 or SLC1A7 or SLC6A19 or SLC25A20
   Evidence: PMID 10823827

1249. MAR03825
   aspartate [mitochondria] + glutamate [cytosol] + H+ [inner mitochondria] → aspartate [cytosol] + glutamate [mitochondria] + H+ [mitochondria]
   Genes: SLC25A13 or SLC25A12
   Evidence: PMID 14598172, 18406340

1250. MAR09737
   aspartate [cytosol] → aspartate [extracellular]

1251. MAR05328
   aspartate [extracellular] + Na+ [extracellular] → aspartate [cytosol] + Na+ [cytosol]
   Genes: SLC1A3 or SLC1A6 or SLC1A1 or SLC1A2 or SLC25A20
   Evidence: PMID 10823827

1252. MAR03863
   3-sulfinoalanine [cytosol] + aspartate [mitochondria] ⇌ 3-sulfinoalanine [mitochondria] + aspartate [cytosol]
   Genes: SLC25A13 or SLC25A12

1253. MAR03864
   3-sulfinoalanine [mitochondria] + glutamate [cytosol] + H+ [inner mitochondria] → 3-sulfinoalanine [cytosol] + glutamate [mitochondria] + H+ [mitochondria]
   Genes: SLC25A13 or SLC25A12

1254. MAR05447
   aspartate [extracellular] + H+ [extracellular] + K+ [cytosol] + 3 Na+ [extracellular] → aspartate [cytosol] + H+ [cytosol] + K+ [extracellular] + 3 Na+ [cytosol]
   Genes: SLC1A3 or SLC1A6 or SLC1A1 or SLC1A2 or SLC1A7
   Evidence: PMID 14530974

1255. Aspartate Intake by System Asct-1 Transporter (MAR07811)
   aspartate [extracellular] + Na+ [extracellular] + proline [cytosol] → aspartate [cytosol] + Na+ [cytosol] + proline [extracellular]
   Genes: SLC1A4
   Evidence: PMID 14502423, 11824937
   Note: ISBN:9780121533502 chapter 10, pages 389-391

1256. MAR06373
   H+ [extracellular] + proline [extracellular] → H+ [cytosol] + proline [cytosol]
   Genes: SLC36A1 or SLC36A4 or SLC36A3 or SLC36A2
   Evidence: PMID 12748860

1257. MAR05125
   proline [cytosol] + H+ [inner mitochondria] → H+ [mitochondria] + proline [mitochondria]
   Evidence: PMID 11004451

1258. MAR05126
   proline [mitochondria] + H+ [inner mitochondria] → H+ [mitochondria] + proline [cytosol]

1259. Transport of L-Proline   via Proton Symport, Reversible, Lysosomal (MAR01650), EC 1.14.11.2
   H+ [lysosome] + proline [lysosome] ⇌ H+ [cytosol] + proline [cytosol]
   Genes: SLC36A1
   Evidence: PMID 11390972, 11959859

1260. Transport of L-Proline, Mitochondrial (MAR01654), EC 1.5.99.8
   proline [cytosol] → proline [mitochondria]

1261. Glutamate Intake by System Asct-1 Transporter (MAR08972)
   glutamate [extracellular] + Na+ [extracellular] + proline [cytosol] → glutamate [cytosol] + Na+ [cytosol] + proline [extracellular]
   Genes: SLC1A4
   Evidence: PMID 14502423, 11824937
   Note: ISBN:9780121533502 chapter 10, pages 389-391

1262. MAR05122
   glutamate [cytosol] + H+ [cytosol] → glutamate [mitochondria] + H+ [mitochondria]
   Genes: SLC25A22
   Evidence: PMID 14598172, 8132483

1263. MAR08888
   glutamate [cytosol] ⇌ glutamate [endoplasmic reticulum]

1264. Orotate-Glutamate Antiport (MAR09031), EC 3.1.1.31
   glutamate [cytosol] + orotate [extracellular] ⇌ glutamate [extracellular] + orotate [cytosol]
   Genes: SLC22A7

1265. MAR04875
   orotate [cytosol] ⇌ orotate [extracellular]
   Evidence: PMID 7419607

1266. Orotate Transporter (MAR11315)
   H+ [extracellular] + orotate [extracellular] → H+ [cytosol] + orotate [cytosol]
   Evidence: PMID 21749716